A KEGG organism pathway
Organism: Nocardioides sp. JS614 (Prokaryotes > Bacteria > Actinomycetota > Nocardioides) (part 3 of 9)
Genes are placed on KEGG's reference pathway by orthology. The organism may not use every step.

## Reaction sequence 30
Step 3: (S)-1-Pyrroline-5-carboxylate <=> L-Proline. L-Proline + NAD+ <=> (S)-1-Pyrroline-5-carboxylate + NADH + H+ (R01248, EC 1.5.1.2). Catalysed by pyrroline-5-carboxylate reductase: Noca_0481. Alternatively: L-Proline + NADP+ <=> (S)-1-Pyrroline-5-carboxylate + NADPH + H+ (R01251, EC 1.5.1.2). Catalysed by pyrroline-5-carboxylate reductase: Noca_0481.
Step 4: L-Proline <=> (S)-1-Pyrroline-5-carboxylate. L-Proline + Quinone <=> (S)-1-Pyrroline-5-carboxylate + Hydroquinone (R01253, EC 1.5.5.2). Catalysed by proline dehydrogenase: Noca_0088, Noca_0480.

## Reaction sequence 31
Step 1: GMP <=> Guanosine. GMP + H2O <=> Guanosine + Orthophosphate (R01227, EC 3.1.3.5). Catalysed by 5'-nucleotidase: Noca_2321, Noca_2322; 5'-nucleotidase: Noca_1242.
Step 2: Guanosine <=> Guanine. Guanosine + Orthophosphate <=> Guanine + alpha-D-Ribose 1-phosphate (R02147, EC 2.4.2.1). Catalysed by purine-nucleoside phosphorylase: Noca_3521; purine-nucleoside phosphorylase: Noca_1513; purine-nucleoside/S-methyl-5'-thioadenosine phosphorylase / adenosine deaminase: Noca_3059.
Step 3: Guanine <=> Xanthine. Guanine + H2O <=> Xanthine + Ammonia (R01676, EC 3.5.4.3). Catalysed by guanine deaminase: Noca_1141.
Step 4: Xanthine <=> Urate. Reaction R02103 (Noca_1636, Noca_1637), as in step 7 of reaction sequence 15.

## Reaction sequence 32
Step 1: 3-Phospho-D-glycerate <=> 3-Phosphonooxypyruvate. 3-Phospho-D-glycerate + NAD+ <=> 3-Phosphonooxypyruvate + NADH + H+ (R01513, EC 1.1.1.95). Catalysed by D-3-phosphoglycerate dehydrogenase / 2-oxoglutarate reductase: Noca_3385, Noca_3951.
Step 2: 3-Phosphonooxypyruvate <=> O-Phospho-L-serine. O-Phospho-L-serine + 2-Oxoglutarate <=> 3-Phosphonooxypyruvate + L-Glutamate (R04173, EC 2.6.1.52). Catalysed by phosphoserine aminotransferase: Noca_0730.
Step 3: O-Phospho-L-serine <=> L-Serine. O-Phospho-L-serine + H2O <=> L-Serine + Orthophosphate (R00582, EC 3.1.3.3). Catalysed by phosphoserine phosphatase: Noca_2574.

## Reaction sequence 33
Step 1: L-Glutamate <=> L-Glutamyl 5-phosphate. ATP + L-Glutamate <=> ADP + L-Glutamyl 5-phosphate (R00239, EC 2.7.2.11). Catalysed by glutamate 5-kinase: Noca_3448.
Step 2: L-Glutamyl 5-phosphate <=> L-Glutamate 5-semialdehyde. L-Glutamate 5-semialdehyde + Orthophosphate + NADP+ <=> L-Glutamyl 5-phosphate + NADPH + H+ (R03313, EC 1.2.1.41). Catalysed by glutamate-5-semialdehyde dehydrogenase: Noca_1818.
Step 3: L-Glutamate 5-semialdehyde <=> (S)-1-Pyrroline-5-carboxylate. L-Glutamate 5-semialdehyde <=> (S)-1-Pyrroline-5-carboxylate + H2O (R03314). Non-enzymatic.
Step 4: (S)-1-Pyrroline-5-carboxylate <=> L-Proline. Reaction R01251 (Noca_0481), as in step 3 of reaction sequence 30.

## Reaction sequence 34
Step 1: Propanoyl-CoA <=> (S)-Methylmalonyl-CoA. ATP + Propanoyl-CoA + HCO3- <=> ADP + Orthophosphate + (S)-Methylmalonyl-CoA (R01859, EC 6.4.1.3). Catalysed by propionyl-CoA carboxylase alpha subunit: Noca_4551; propionyl-CoA carboxylase beta subunit: Noca_3495; acetyl-CoA/propionyl-CoA/long-chain acyl-CoA carboxylase, biotin carboxylase, biotin carboxyl carrier protein: Noca_0148, Noca_3510; acetyl-CoA/propionyl-CoA carboxylase carboxyl transferase subunit: Noca_1986; acyl-CoA carboxylase epsilon subunit: Noca_3496.
Step 2: (S)-Methylmalonyl-CoA <=> (R)-Methylmalonyl-CoA. (R)-Methylmalonyl-CoA <=> (S)-Methylmalonyl-CoA (R02765, EC 5.1.99.1). Catalysed by methylmalonyl-CoA/ethylmalonyl-CoA epimerase: Noca_1796.
Step 3: (R)-Methylmalonyl-CoA <=> Succinyl-CoA (R00833, EC 5.4.99.2). Catalysed by methylmalonyl-CoA mutase: Noca_3544, Noca_3545; methylmalonyl-CoA mutase, N-terminal domain: Noca_0798; methylmalonyl-CoA mutase, C-terminal domain: Noca_0799.

## Reaction sequence 35
Step 1: Nitrate <=> Nitrite. Nitrite + Acceptor + H2O <=> Nitrate + Reduced acceptor (R00798, EC 1.7.99.-). Catalysed by assimilatory nitrate reductase electron transfer subunit: Noca_0351; nitrate reductase / nitrite oxidoreductase, alpha subunit: Noca_1346; nitrate reductase / nitrite oxidoreductase, beta subunit: Noca_1347; assimilatory nitrate reductase catalytic subunit: Noca_0350; nitrate reductase gamma subunit: Noca_1349. Alternatively: Nitrate + Hydroquinone <=> Nitrite + Quinone + H2O (R09497, EC 1.7.5.1). Catalysed by nitrate reductase / nitrite oxidoreductase, alpha subunit: Noca_1346; nitrate reductase / nitrite oxidoreductase, beta subunit: Noca_1347; nitrate reductase gamma subunit: Noca_1349.
Step 2: Nitrite <=> Ammonia. Ammonia + 3 NAD+ + 2 H2O <=> Nitrite + 3 NADH + 3 H+ (R00787, EC 1.7.1.15). Catalysed by nitrite reductase (NADH) large subunit: Noca_0352; nitrite reductase (NADH) small subunit: Noca_0353, Noca_4025.

## Reaction sequence 36
Step 1: Pyruvate + Thiamin diphosphate => 2-(alpha-Hydroxyethyl)thiamine diphosphate. Pyruvate + Thiamin diphosphate <=> 2-(alpha-Hydroxyethyl)thiamine diphosphate + CO2 (R00014, EC 1.2.4.1, 2.2.1.6). Catalysed by pyruvate dehydrogenase E1 component: Noca_1993, Noca_2105, Noca_4858; acetolactate synthase I/II/III large subunit: Noca_0036, Noca_3306, Noca_3392; acetolactate synthase I/III small subunit: Noca_3391.
Step 2: 2-(alpha-Hydroxyethyl)thiamine diphosphate + Enzyme N6-(lipoyl)lysine <=> [Dihydrolipoyllysine-residue acetyltransferase] S-acetyldihydrolipoyllysine + Thiamin diphosphate (R03270, EC 1.2.4.1). Catalysed by pyruvate dehydrogenase E1 component: Noca_1993, Noca_2105, Noca_4858.
Step 3: [Dihydrolipoyllysine-residue acetyltransferase] S-acetyldihydrolipoyllysine => Acetyl-CoA + Enzyme N6-(dihydrolipoyl)lysine. Acetyl-CoA + Enzyme N6-(dihydrolipoyl)lysine <=> CoA + [Dihydrolipoyllysine-residue acetyltransferase] S-acetyldihydrolipoyllysine (R02569, EC 2.3.1.12). Catalysed by pyruvate dehydrogenase E2 component (dihydrolipoyllysine-residue acetyltransferase): Noca_2303, Noca_4453.
  Alternative to steps 1-3: Pyruvate <=> Acetyl-CoA. Pyruvate + CoA + NAD+ <=> Acetyl-CoA + CO2 + NADH + H+ (R00209, EC 1.2.1.104). Catalysed by pyruvate dehydrogenase E1 component: Noca_1993, Noca_2105, Noca_4858; dihydrolipoyl dehydrogenase: Noca_2304, Noca_3518; pyruvate dehydrogenase E2 component (dihydrolipoyllysine-residue acetyltransferase): Noca_2303, Noca_4453. Alternatively: 2 Reduced ferredoxin + Acetyl-CoA + CO2 + 2 H+ <=> 2 Oxidized ferredoxin + Pyruvate + CoA (R01196, EC 1.2.7.1, 1.2.7.11). Catalysed by pyruvate ferredoxin oxidoreductase alpha subunit: Noca_2360; pyruvate ferredoxin oxidoreductase beta subunit: Noca_2359; pyruvate ferredoxin oxidoreductase gamma subunit: Noca_2361; 2-oxoglutarate/2-oxoacid ferredoxin oxidoreductase subunit alpha: Noca_0537; 2-oxoglutarate/2-oxoacid ferredoxin oxidoreductase subunit beta: Noca_0536.
Step 4: Enzyme N6-(dihydrolipoyl)lysine <=> Enzyme N6-(lipoyl)lysine. Reaction R07618 (Noca_2304, Noca_3518), as in step 6 of reaction sequence 2.

## Reaction sequence 37
Step 1: Carbamoyl phosphate + L-Ornithine <=> L-Citrulline. Carbamoyl phosphate + L-Ornithine <=> Orthophosphate + L-Citrulline (R01398, EC 2.1.3.3). Catalysed by ornithine carbamoyltransferase: Noca_2425, Noca_2472.
Step 2: L-Citrulline + L-Aspartate <=> N-(L-Arginino)succinate. ATP + L-Citrulline + L-Aspartate <=> AMP + Diphosphate + N-(L-Arginino)succinate (R01954, EC 6.3.4.5). Catalysed by argininosuccinate synthase: Noca_2474.
Step 3: N-(L-Arginino)succinate <=> L-Arginine + Fumarate. N-(L-Arginino)succinate <=> Fumarate + L-Arginine (R01086, EC 4.3.2.1). Catalysed by argininosuccinate lyase: Noca_2475, Noca_4820, Noca_4835.

## Reaction sequence 38
Step 1: D-Fructose 6-phosphate <=> D-Mannose 6-phosphate. D-Mannose 6-phosphate <=> D-Fructose 6-phosphate (R00772, EC 5.3.1.8). Catalysed by mannose-6-phosphate isomerase: Noca_1596, Noca_4186, Noca_4202.
Step 2: D-Mannose 6-phosphate <=> D-Mannose 1-phosphate (R01818, EC 5.4.2.8). Catalysed by phosphomannomutase: Noca_1425, Noca_3526.
Step 3: D-Mannose 1-phosphate <=> GDP-mannose. GTP + D-Mannose 1-phosphate <=> Diphosphate + GDP-mannose (R00885, EC 2.7.7.13). Catalysed by mannose-1-phosphate guanylyltransferase: Noca_1407.

## Reaction sequence 39
Step 1: L-Serine <=> O-Acetyl-L-serine. L-Serine + Acetyl-CoA <=> O-Acetyl-L-serine + CoA (R00586, EC 2.3.1.30). Catalysed by serine O-acetyltransferase: Noca_4306.
Step 2: O-Acetyl-L-serine + Hydrogen sulfide <=> L-Cysteine. O-Acetyl-L-serine + Hydrogen sulfide <=> L-Cysteine + Acetate (R00897, EC 2.5.1.47). Catalysed by cysteine synthase: Noca_1627, Noca_4307.

## Reaction sequence 40
Step 1: Acetyl-CoA <=> Acetyl phosphate. Acetyl-CoA + Orthophosphate <=> CoA + Acetyl phosphate (R00230, EC 2.3.1.8). Catalysed by phosphate acetyltransferase: Noca_2954.
Step 2: Acetyl phosphate <=> Acetate. ATP + Acetate <=> ADP + Acetyl phosphate (R00315, EC 2.7.2.1). Catalysed by acetate kinase: Noca_2953.

## Reaction sequence 41
Step 1: UDP-glucose <=> UDP-alpha-D-galactose (R00291, EC 5.1.3.2). Catalysed by UDP-glucose 4-epimerase: Noca_0486, Noca_2993, Noca_3305, Noca_4161.
Step 2: UDP-alpha-D-galactose <=> UDP-alpha-D-galactofuranose (R00505, EC 5.4.99.9). Catalysed by UDP-galactopyranose mutase: Noca_1401.

## Reaction sequence 42 (genes listed for only part of it)
Step 1: Acetyl-CoA <=> Pyruvate. Reaction R01196 (Noca_2360, Noca_2359, Noca_2361, Noca_0537, Noca_0536), as in the alternative to steps 1-3 of reaction sequence 36.
Step 2: Pyruvate <=> Phosphoenolpyruvate. ATP + Pyruvate + H2O <=> AMP + Phosphoenolpyruvate + Orthophosphate (R00199, EC 2.7.9.2). Catalysed by pyruvate, water dikinase: Noca_1184, Noca_1185. Alternatively: ATP + Pyruvate + Orthophosphate <=> AMP + Phosphoenolpyruvate + Diphosphate (R00206, EC 2.7.9.1). Catalysed by pyruvate, orthophosphate dikinase: Noca_0987.
Step 3: Phosphoenolpyruvate <=> Oxaloacetate. Reaction R00345. No gene is listed for this step.
  Alternative to steps 2-3: Pyruvate <=> Oxaloacetate. ATP + Pyruvate + HCO3- <=> ADP + Orthophosphate + Oxaloacetate (R00344, EC 6.4.1.1). Catalysed by pyruvate carboxylase: Noca_3513.
Step 4: Oxaloacetate <=> (S)-Malate. Reaction R00342 (Noca_3578), as in step 10 of reaction sequence 2.
Step 5: (S)-Malate <=> Fumarate. Reaction R01082 (Noca_1061, Noca_1059), as in step 9 of reaction sequence 2.
Step 6: Fumarate <=> Succinate. Reaction R02164 (Noca_3548, Noca_3552, Noca_3547, Noca_3553, Noca_3551), as in step 8 of reaction sequence 2.
Step 7: Succinate <=> Succinyl-CoA. Reaction R00405 (Noca_3589, Noca_3590), as in step 7 of reaction sequence 2.
Step 8: Succinyl-CoA <=> 2-Oxoglutarate. Reaction R01197 (Noca_0537, Noca_0536), as in the alternative to steps 4-5 of reaction sequence 2.
Step 9: 2-Oxoglutarate <=> Isocitrate. Reaction R00267 (Noca_3575), as in step 3 of reaction sequence 2.
Step 10: Isocitrate <=> cis-Aconitate. Reaction R01900 (Noca_2876), as in step 2 of reaction sequence 2.
Step 11: cis-Aconitate <=> Citrate. Reaction R01325 (Noca_2876), as in step 2 of reaction sequence 2.
Step 12: Citrate <=> (3S)-Citryl-CoA. Reaction R01322. No gene is listed for this step.
Step 13: (3S)-Citryl-CoA <=> Oxaloacetate + Acetyl-CoA. Reaction R00354. No gene is listed for this step.

## Reaction sequence 43
Step 1: Uroporphyrinogen III <=> Precorrin 2. Reaction R03194 (Noca_2600, Noca_0496), as in step 6 of reaction sequence 12.
Step 2: Precorrin 2 <=> Precorrin 3A. S-Adenosyl-L-methionine + Precorrin 2 <=> S-Adenosyl-L-homocysteine + Precorrin 3A + H+ (R03948, EC 2.1.1.130). Catalysed by precorrin-2 C20-methyltransferase / precorrin-3B C17-methyltransferase: Noca_2892, Noca_3409.
Step 3: Precorrin 3A <=> Precorrin 3B. Precorrin 3A + Oxygen + NADH + H+ <=> Precorrin 3B + NAD+ + H2O (R05217, EC 1.14.13.83). Catalysed by precorrin-3B synthase: Noca_2894, Noca_3411.
Step 4: Precorrin 3B <=> Precorrin 4. S-Adenosyl-L-methionine + Precorrin 3B <=> S-Adenosyl-L-homocysteine + Precorrin 4 (R05180, EC 2.1.1.131). Catalysed by precorrin-2 C20-methyltransferase / precorrin-3B C17-methyltransferase: Noca_2892, Noca_3409.
Step 5: Precorrin 4 <=> Precorrin 5. S-Adenosyl-L-methionine + Precorrin 4 <=> S-Adenosyl-L-homocysteine + Precorrin 5 (R05181, EC 2.1.1.133). Catalysed by precorrin-4/cobalt-precorrin-4 C11-methyltransferase: Noca_2891, Noca_3408.
Step 6: Precorrin 5 <=> Precorrin 6X. Precorrin 6X + Acetate + S-Adenosyl-L-homocysteine <=> Precorrin 5 + S-Adenosyl-L-methionine + H2O (R05219, EC 2.1.1.152). Catalysed by precorrin-6A synthase: Noca_2879.
Step 7: Precorrin 6X <=> Precorrin 6Y. Precorrin 6Y + NADP+ <=> Precorrin 6X + NADPH + H+ (R05150, EC 1.3.1.54). Catalysed by precorrin-6A/cobalt-precorrin-6A reductase: Noca_2881.
Step 8: Precorrin 6Y <=> Precorrin 8X. 2 S-Adenosyl-L-methionine + Precorrin 6Y <=> 2 S-Adenosyl-L-homocysteine + Precorrin 8X + CO2 (R05149, EC 2.1.1.132). Catalysed by precorrin-6B C5,15-methyltransferase / cobalt-precorrin-6B C5,C15-methyltransferase: Noca_2890.
Step 9: Precorrin 8X <=> Hydrogenobyrinate (R05177, EC 5.4.99.61). Catalysed by precorrin-8X/cobalt-precorrin-8 methylmutase: Noca_2893.
Step 10: Hydrogenobyrinate <=> Hydrogenobyrinate a,c diamide. Hydrogenobyrinate + 2 L-Glutamine + 2 ATP + 2 H2O <=> Hydrogenobyrinate a,c diamide + 2 Orthophosphate + 2 L-Glutamate + 2 ADP (R05224, EC 6.3.5.9). Catalysed by cobyrinic acid a,c-diamide synthase: Noca_2887.
Step 11: Hydrogenobyrinate a,c diamide <=> Cob(II)yrinate a,c diamide. Hydrogenobyrinate a,c diamide + Cobalt ion + ATP + H2O <=> Cob(II)yrinate a,c diamide + Orthophosphate + ADP + H+ (R05227, EC 6.6.1.2). Catalysed by cobaltochelatase CobN: Noca_2878.

## Reaction sequence 44 (genes listed for only part of it)
Step 1: GTP <=> Formamidopyrimidine nucleoside triphosphate. GTP + H2O <=> Formamidopyrimidine nucleoside triphosphate (R00428, EC 3.5.4.16). Catalysed by GTP cyclohydrolase IA: Noca_0445, Noca_3354, Noca_4850.
Step 2: Formamidopyrimidine nucleoside triphosphate <=> 2,5-Diaminopyrimidine nucleoside triphosphate. Formamidopyrimidine nucleoside triphosphate + H2O <=> 2,5-Diaminopyrimidine nucleoside triphosphate + Formate (R05046, EC 3.5.4.16). Catalysed by GTP cyclohydrolase IA: Noca_0445, Noca_3354, Noca_4850.
Step 3: 2,5-Diaminopyrimidine nucleoside triphosphate <=> 2,5-Diamino-6-(5'-triphosphoryl-3',4'-trihydroxy-2'-oxopentyl)-amino-4-oxopyrimidine (R05048, EC 3.5.4.16). Catalysed by GTP cyclohydrolase IA: Noca_0445, Noca_3354, Noca_4850.
Step 4: 2,5-Diamino-6-(5'-triphosphoryl-3',4'-trihydroxy-2'-oxopentyl)-amino-4-oxopyrimidine <=> 7,8-Dihydroneopterin 3'-triphosphate. 7,8-Dihydroneopterin 3'-triphosphate + H2O <=> 2,5-Diamino-6-(5'-triphosphoryl-3',4'-trihydroxy-2'-oxopentyl)-amino-4-oxopyrimidine (R04639, EC 3.5.4.16). Catalysed by GTP cyclohydrolase IA: Noca_0445, Noca_3354, Noca_4850.
Step 5: 7,8-Dihydroneopterin 3'-triphosphate <=> Dihydroneopterin phosphate. Reaction R04638. No gene is listed for this step.
Step 6: Dihydroneopterin phosphate <=> 7,8-Dihydroneopterin. Reaction R04621. No gene is listed for this step.
  Alternative to steps 5-6: 7,8-Dihydroneopterin 3'-triphosphate <=> 7,8-Dihydroneopterin. 7,8-Dihydroneopterin 3'-triphosphate + 3 H2O <=> 7,8-Dihydroneopterin + 3 Orthophosphate (R04620, EC 3.1.3.1). Catalysed by alkaline phosphatase D: Noca_3819.
Step 7: 7,8-Dihydroneopterin <=> 6-(Hydroxymethyl)-7,8-dihydropterin. 7,8-Dihydroneopterin <=> Glycolaldehyde + 6-(Hydroxymethyl)-7,8-dihydropterin (R03504, EC 4.1.2.25). Catalysed by 7,8-dihydroneopterin aldolase/epimerase/oxygenase: Noca_0447.
Step 8: 6-(Hydroxymethyl)-7,8-dihydropterin <=> 6-Hydroxymethyl-7,8-dihydropterin diphosphate. ATP + 6-(Hydroxymethyl)-7,8-dihydropterin <=> AMP + 6-Hydroxymethyl-7,8-dihydropterin diphosphate (R03503, EC 2.7.6.3). Catalysed by 2-amino-4-hydroxy-6-hydroxymethyldihydropteridine diphosphokinase: Noca_0448.
Step 9: From the product of step 7: 6-(Hydroxymethyl)-7,8-dihydropterin <=> Dihydropteroate. 6-(Hydroxymethyl)-7,8-dihydropterin + 4-Aminobenzoate <=> Dihydropteroate + H2O (R03066, EC 2.5.1.15). Catalysed by dihydropteroate synthase: Noca_0446, Noca_0638, Noca_4156.
Step 10: From the product of step 8: 6-Hydroxymethyl-7,8-dihydropterin diphosphate <=> Dihydropteroate. 6-Hydroxymethyl-7,8-dihydropterin diphosphate + 4-Aminobenzoate <=> Diphosphate + Dihydropteroate (R03067, EC 2.5.1.15). Catalysed by dihydropteroate synthase: Noca_0446, Noca_0638, Noca_4156.
Step 11: Dihydropteroate <=> Dihydrofolate. ATP + Dihydropteroate + L-Glutamate <=> ADP + Orthophosphate + Dihydrofolate (R02237, EC 6.3.2.12, 6.3.2.17). Catalysed by dihydrofolate synthase / folylpolyglutamate synthase: Noca_3470.
Step 12: Dihydrofolate <=> Tetrahydrofolate. Reaction R00936 or R00939. No gene is listed for this step.

## Reaction sequence 45 (genes listed for only part of it)
Step 1: L-Glutamate <=> L-Glutamyl-tRNA(Glu). tRNA(Glu) + L-Glutamate + ATP <=> L-Glutamyl-tRNA(Glu) + Diphosphate + AMP (R05578, EC 6.1.1.17). Catalysed by glutamyl-tRNA synthetase: Noca_3336.
Step 2: L-Glutamyl-tRNA(Glu) <=> (S)-4-Amino-5-oxopentanoate. Reaction R04109 (Noca_0494, Noca_1962), as in step 1 of reaction sequence 11.
Step 3: (S)-4-Amino-5-oxopentanoate <=> 5-Aminolevulinate. Reaction R02272 (Noca_0499, Noca_3921), as in step 2 of reaction sequence 11.
Step 4: 5-Aminolevulinate <=> Porphobilinogen. Reaction R00036 (Noca_0497), as in step 3 of reaction sequence 11.
Step 5: Porphobilinogen <=> Hydroxymethylbilane. Reaction R00084 (Noca_0495), as in step 4 of reaction sequence 11.
Step 6: Hydroxymethylbilane <=> Uroporphyrinogen III. Reaction R03165 (Noca_0354, Noca_0496), as in step 5 of reaction sequence 11.
Step 7: Uroporphyrinogen III <=> Coproporphyrinogen III. Reaction R03197 (Noca_3674), as in step 6 of reaction sequence 11.
Step 8: Coproporphyrinogen III <=> Protoporphyrinogen IX. Reaction R03220 or R06895. No gene is listed for this step.
Step 9: Protoporphyrinogen IX <=> Protoporphyrin. Protoporphyrinogen IX + 3 Oxygen <=> Protoporphyrin + 3 Hydrogen peroxide (R03222, EC 1.3.3.4). Catalysed by protoporphyrinogen/coproporphyrinogen III oxidase: Noca_1429, Noca_3672. Alternatively: Protoporphyrinogen IX + 3 Quinone <=> Protoporphyrin + 3 Hydroquinone (R09489, EC 1.3.5.3). Catalysed by menaquinone-dependent protoporphyrinogen oxidase: Noca_2314.
Step 10: Protoporphyrin <=> Heme. Protoporphyrin + Fe2+ <=> Heme + 2 H+ (R00310, EC 4.98.1.1). Catalysed by protoporphyrin/coproporphyrin ferrochelatase: Noca_2913.

## Reaction sequence 46 (genes listed for only part of it)
Step 1: GTP <=> 2,5-Diamino-6-(5-phospho-D-ribosylamino)pyrimidin-4(3H)-one. GTP + 4 H2O <=> Formate + 2,5-Diamino-6-(5-phospho-D-ribosylamino)pyrimidin-4(3H)-one + 2 Orthophosphate (R00425, EC 3.5.4.25). Catalysed by GTP cyclohydrolase II: Noca_0866, Noca_1684; 3,4-dihydroxy 2-butanone 4-phosphate synthase / GTP cyclohydrolase II: Noca_2449.
Step 2: 2,5-Diamino-6-(5-phospho-D-ribosylamino)pyrimidin-4(3H)-one <=> 5-Amino-6-(5'-phosphoribosylamino)uracil. 2,5-Diamino-6-(5-phospho-D-ribosylamino)pyrimidin-4(3H)-one + H2O <=> 5-Amino-6-(5'-phosphoribosylamino)uracil + Ammonia (R03459, EC 3.5.4.26). Catalysed by diaminohydroxyphosphoribosylaminopyrimidine deaminase / 5-amino-6-(5-phosphoribosylamino)uracil reductase: Noca_2447.
Step 3: 5-Amino-6-(5'-phosphoribosylamino)uracil <=> 5-Amino-6-(5'-phospho-D-ribitylamino)uracil. 5-Amino-6-(5'-phospho-D-ribitylamino)uracil + NADP+ <=> 5-Amino-6-(5'-phosphoribosylamino)uracil + NADPH + H+ (R03458, EC 1.1.1.193). Catalysed by diaminohydroxyphosphoribosylaminopyrimidine deaminase / 5-amino-6-(5-phosphoribosylamino)uracil reductase: Noca_2447.
Step 4: 5-Amino-6-(5'-phospho-D-ribitylamino)uracil <=> 5-Amino-6-(1-D-ribitylamino)uracil. Reaction R07280. No gene is listed for this step.
Step 5: New starting compound: D-Ribulose 5-phosphate <=> L-3,4-Dihydroxybutan-2-one 4-phosphate. D-Ribulose 5-phosphate <=> L-3,4-Dihydroxybutan-2-one 4-phosphate + Formate (R07281, EC 4.1.99.12). Catalysed by 3,4-dihydroxy 2-butanone 4-phosphate synthase / GTP cyclohydrolase II: Noca_2449.
Step 6: 5-Amino-6-(1-D-ribitylamino)uracil + L-3,4-Dihydroxybutan-2-one 4-phosphate <=> 6,7-Dimethyl-8-(D-ribityl)lumazine. 5-Amino-6-(1-D-ribitylamino)uracil + L-3,4-Dihydroxybutan-2-one 4-phosphate <=> 6,7-Dimethyl-8-(D-ribityl)lumazine + 2 H2O + Orthophosphate (R04457, EC 2.5.1.78). Catalysed by 6,7-dimethyl-8-ribityllumazine synthase: Noca_2450.
Step 7: 6,7-Dimethyl-8-(D-ribityl)lumazine <=> Riboflavin. 2 6,7-Dimethyl-8-(D-ribityl)lumazine <=> Riboflavin + 5-Amino-6-(1-D-ribitylamino)uracil (R00066, EC 2.5.1.9). Catalysed by riboflavin synthase: Noca_2448.
Step 8: Riboflavin <=> FMN. ATP + Riboflavin <=> ADP + FMN (R00549, EC 2.7.1.26). Catalysed by riboflavin kinase / FMN adenylyltransferase: Noca_3187.
Step 9: FMN <=> FAD. ATP + FMN <=> Diphosphate + FAD (R00161, EC 2.7.7.2). Catalysed by riboflavin kinase / FMN adenylyltransferase: Noca_3187.

## Reaction sequence 47
Step 1: ADP <=> dADP. dADP + Thioredoxin disulfide + H2O <=> Thioredoxin + ADP (R02017, EC 1.17.4.1). Catalysed by ribonucleoside-diphosphate reductase alpha chain: Noca_3811.
Step 2: dADP <=> dATP. ATP + dADP <=> ADP + dATP (R01137, EC 2.7.4.6). Catalysed by nucleoside-diphosphate kinase: Noca_3466.
Step 3: New starting compound: GDP <=> dGDP. dGDP + Thioredoxin disulfide + H2O <=> GDP + Thioredoxin (R02019, EC 1.17.4.1). Catalysed by ribonucleoside-diphosphate reductase alpha chain: Noca_3811.
Step 4: dGDP <=> dGTP. ATP + dGDP <=> ADP + dGTP (R01857, EC 2.7.4.6). Catalysed by nucleoside-diphosphate kinase: Noca_3466.
Step 5: New starting compound: CDP <=> dCDP. dCDP + Thioredoxin disulfide + H2O <=> Thioredoxin + CDP (R02024, EC 1.17.4.1). Catalysed by ribonucleoside-diphosphate reductase alpha chain: Noca_3811.
Step 6: dCDP <=> dCTP. ATP + dCDP <=> ADP + dCTP (R02326, EC 2.7.4.6). Catalysed by nucleoside-diphosphate kinase: Noca_3466.
Step 7: New starting compound: UDP <=> dUDP. dUDP + Thioredoxin disulfide + H2O <=> Thioredoxin + UDP (R02018, EC 1.17.4.1). Catalysed by ribonucleoside-diphosphate reductase alpha chain: Noca_3811.
Step 8: dUDP <=> dUTP. ATP + dUDP <=> ADP + dUTP (R02331, EC 2.7.4.6). Catalysed by nucleoside-diphosphate kinase: Noca_3466.

## Reaction sequence 48 (genes listed for only part of it)
Step 1: L-Leucine <=> 4-Methyl-2-oxopentanoate. L-Leucine + 2-Oxoglutarate <=> 4-Methyl-2-oxopentanoate + L-Glutamate (R01090, EC 2.6.1.42). Catalysed by branched-chain amino acid aminotransferase: Noca_2367, Noca_3367.
Step 2: 4-Methyl-2-oxopentanoate + Enzyme N6-(lipoyl)lysine => [Dihydrolipoyllysine-residue (2-methylpropanoyl)transferase] S-(3-methylbutanoyl)dihydrolipoyllysine. 4-Methyl-2-oxopentanoate + Thiamin diphosphate <=> 3-Methyl-1-hydroxybutyl-ThPP + CO2 (R07601, EC 1.2.4.4). Catalysed by 2-oxoisovalerate dehydrogenase E1 component subunit alpha: Noca_4509; 2-oxoisovalerate dehydrogenase E1 component subunit beta: Noca_4508; 2-oxoisovalerate dehydrogenase E1 component: Noca_4454. Then: 3-Methyl-1-hydroxybutyl-ThPP + Enzyme N6-(lipoyl)lysine <=> [Dihydrolipoyllysine-residue (2-methylpropanoyl)transferase] S-(3-methylbutanoyl)dihydrolipoyllysine + Thiamin diphosphate (R07602, EC 1.2.4.4). Catalysed by 2-oxoisovalerate dehydrogenase E1 component subunit alpha: Noca_4509; 2-oxoisovalerate dehydrogenase E1 component subunit beta: Noca_4508; 2-oxoisovalerate dehydrogenase E1 component: Noca_4454.
Step 3: [Dihydrolipoyllysine-residue (2-methylpropanoyl)transferase] S-(3-methylbutanoyl)dihydrolipoyllysine <=> 3-Methylbutanoyl-CoA + Enzyme N6-(dihydrolipoyl)lysine. 3-Methylbutanoyl-CoA + Enzyme N6-(dihydrolipoyl)lysine <=> CoA + [Dihydrolipoyllysine-residue (2-methylpropanoyl)transferase] S-(3-methylbutanoyl)dihydrolipoyllysine (R04097, EC 2.3.1.168). Catalysed by 2-oxoisovalerate dehydrogenase E2 component (dihydrolipoyl transacylase): Noca_4507.
Step 4: Enzyme N6-(dihydrolipoyl)lysine <=> Enzyme N6-(lipoyl)lysine. Reaction R07618 (Noca_2304, Noca_3518), as in step 6 of reaction sequence 2.
Step 5: From the product of step 3: 3-Methylbutanoyl-CoA <=> 3-Methylcrotonyl-CoA. 3-Methylbutanoyl-CoA + FAD <=> 3-Methylcrotonyl-CoA + FADH2 (R04095, EC 1.3.8.7). Catalysed by acyl-CoA dehydrogenase: Noca_0046, Noca_1832, Noca_2604, Noca_3866, Noca_4130, Noca_4554.
Step 6: 3-Methylcrotonyl-CoA <=> 3-Methylglutaconyl-CoA. ATP + 3-Methylcrotonyl-CoA + HCO3- <=> ADP + Orthophosphate + 3-Methylglutaconyl-CoA (R04138, EC 6.4.1.4). Catalysed by 3-methylcrotonyl-CoA carboxylase beta subunit: Noca_0147.
Step 7: 3-Methylglutaconyl-CoA <=> (S)-3-Hydroxy-3-methylglutaryl-CoA. Reaction R02085. No gene is listed for this step.
Step 8: (S)-3-Hydroxy-3-methylglutaryl-CoA <=> Acetoacetate. (S)-3-Hydroxy-3-methylglutaryl-CoA <=> Acetyl-CoA + Acetoacetate (R01360, EC 4.1.3.4). Catalysed by hydroxymethylglutaryl-CoA lyase: Noca_0149.

## Reaction sequence 49 (genes listed for only part of it)
Step 1: Acetyl-CoA <=> Acetoacetyl-CoA. Reaction R00238 (Noca_1371, Noca_1797, Noca_1828, Noca_2734, Noca_2740, Noca_2764, Noca_2847, Noca_4142, Noca_4563, Noca_2853), as in step 28 of reaction sequence 1.
Step 2: Acetoacetyl-CoA <=> (R)-3-Hydroxybutanoyl-CoA. Reaction R01977. No gene is listed for this step.
Step 3: (R)-3-Hydroxybutanoyl-CoA <=> Crotonoyl-CoA. Reaction R03027. No gene is listed for this step.
Step 4: Crotonoyl-CoA <=> (2S)-Ethylmalonyl-CoA. Reaction R09291. No gene is listed for this step.
Step 5: (2S)-Ethylmalonyl-CoA <=> (2R)-Ethylmalonyl-CoA (R09979, EC 5.1.99.1). Catalysed by methylmalonyl-CoA/ethylmalonyl-CoA epimerase: Noca_1796.
Step 6: (2R)-Ethylmalonyl-CoA <=> (2S)-Methylsuccinyl-CoA (R09292, EC 5.4.99.63). Catalysed by ethylmalonyl-CoA mutase: Noca_1772.
Step 7: (2S)-Methylsuccinyl-CoA <=> 2-Methylfumaryl-CoA. Reaction R09293. No gene is listed for this step.
Step 8: 2-Methylfumaryl-CoA <=> L-erythro-3-Methylmalyl-CoA. Reaction R05076. No gene is listed for this step.
Step 9: L-erythro-3-Methylmalyl-CoA <=> Propanoyl-CoA + Glyoxylate. Propanoyl-CoA + Glyoxylate <=> L-erythro-3-Methylmalyl-CoA (R00934, EC 4.1.3.24). Catalysed by malyl-CoA/(S)-citramalyl-CoA lyase: Noca_4393.
Step 10: Glyoxylate <=> L-Malyl-CoA. L-Malyl-CoA <=> Acetyl-CoA + Glyoxylate (R00473, EC 4.1.3.24). Catalysed by malyl-CoA/(S)-citramalyl-CoA lyase: Noca_4393.
Step 11: L-Malyl-CoA <=> (S)-Malate. Reaction R10612. No gene is listed for this step.
Step 12: From the product of step 9: Propanoyl-CoA <=> (S)-Methylmalonyl-CoA. Reaction R01859 (Noca_4551, Noca_3495, Noca_0148, Noca_3510, Noca_1986, Noca_3496), as in step 1 of reaction sequence 34.
Step 13: (S)-Methylmalonyl-CoA <=> (R)-Methylmalonyl-CoA. Reaction R02765 (Noca_1796), as in step 2 of reaction sequence 34.
Step 14: (R)-Methylmalonyl-CoA <=> Succinyl-CoA. Reaction R00833 (Noca_3544, Noca_3545, Noca_0798, Noca_0799), as in step 3 of reaction sequence 34.

## Reaction sequence 50
Step 1: D-Glyceraldehyde 3-phosphate + Pyruvate <=> 1-Deoxy-D-xylulose 5-phosphate. Pyruvate + D-Glyceraldehyde 3-phosphate <=> 1-Deoxy-D-xylulose 5-phosphate + CO2 (R05636, EC 2.2.1.7). Catalysed by 1-deoxy-D-xylulose-5-phosphate synthase: Noca_2859.
Step 2: 1-Deoxy-D-xylulose 5-phosphate <=> 2-C-Methyl-D-erythritol 4-phosphate. 2-C-Methyl-D-erythritol 4-phosphate + NADP+ <=> 1-Deoxy-D-xylulose 5-phosphate + NADPH + H+ (R05688, EC 1.1.1.267). Catalysed by 1-deoxy-D-xylulose-5-phosphate reductoisomerase: Noca_3204.
Step 3: 2-C-Methyl-D-erythritol 4-phosphate <=> 4-(Cytidine 5'-diphospho)-2-C-methyl-D-erythritol. 2-C-Methyl-D-erythritol 4-phosphate + CTP <=> 4-(Cytidine 5'-diphospho)-2-C-methyl-D-erythritol + Diphosphate (R05633, EC 2.7.7.60). Catalysed by 2-C-methyl-D-erythritol 4-phosphate cytidylyltransferase: Noca_4038.
Step 4: 4-(Cytidine 5'-diphospho)-2-C-methyl-D-erythritol <=> 2-Phospho-4-(cytidine 5'-diphospho)-2-C-methyl-D-erythritol. 4-(Cytidine 5'-diphospho)-2-C-methyl-D-erythritol + ATP <=> 2-Phospho-4-(cytidine 5'-diphospho)-2-C-methyl-D-erythritol + ADP (R05634, EC 2.7.1.148). Catalysed by 4-diphosphocytidyl-2-C-methyl-D-erythritol kinase: Noca_3855.
Step 5: 2-Phospho-4-(cytidine 5'-diphospho)-2-C-methyl-D-erythritol <=> 2-C-Methyl-D-erythritol 2,4-cyclodiphosphate. 2-Phospho-4-(cytidine 5'-diphospho)-2-C-methyl-D-erythritol <=> 2-C-Methyl-D-erythritol 2,4-cyclodiphosphate + CMP (R05637, EC 4.6.1.12). Catalysed by 2-C-methyl-D-erythritol 2,4-cyclodiphosphate synthase: Noca_4024.

This pathway is Metabolic pathways - Nocardioides sp. JS614.
KEGG pathway nca01100
